One subsystem of AGORA 1.03 Lactobacillus brevis ATCC 367, a genome-scale metabolic model of Lactobacillus brevis ATCC 367: 3 reactions and 2 genes.

reaction | equation | compartment | EC | gene rule | PMID
adenylsuccinate lyase | N6-(1,2-Dicarboxyethyl)-AMP <-> AMP + Fumarate | cytosol | 4.3.2.2 | 387344.15.peg.224 | -
adenylosuccinate lyase | (S)-2-[5-Amino-1-(5-phospho-D-ribosyl)imidazole-4-carboxamido]succinate <-> 5-Amino-1-(5-Phospho-D-ribosyl)imidazole-4-carboxamide + Fumarate | cytosol | 4.3.2.2 | 387344.15.peg.224 | -
Phosphoribosylaminoimidazole carboxylase | 5-amino-1-(5-phospho-D-ribosyl)imidazole + ATP + Bicarbonate -> 5-amino-1-(5-phospho-D-ribosyl)imidazole-4-carboxylate + ADP + H+ + phosphate | cytosol | - | 387344.15.peg. | -

Subsystem: Purine synthesis